One subsystem of CG (cumbof/muODE), a genome-scale metabolic model of an organism or community that the file does not name: 4 reactions and 4 genes.

1. butanal:NAD+ oxidoreductase (CoA-acylating), EC 1.2.1.57
   NAD + CoA + Butanal ⇌ H+ + NADH + Butyryl-CoA  (cytosol)
   Genes: CP102272_1_22 or CP102272_1_3953
   KEGG R01172; MetaNetX MNXR96320

2. (2-Aminoethyl)phosphonate:pyruvate aminotransferase, EC 2.6.1.37
   Pyruvate + Ciliatine ⇌ L-Alanine + Phosphonoacetaldehyde  (cytosol)
   Genes: CP102272_1_4069
   KEGG R04152; MetaNetX MNXR95497

3. 2-Phosphonoacetaldehyde phosphonohydrolase, EC 3.11.1.1
   H2O + Phosphonoacetaldehyde → Phosphate + H+ + Acetaldehyde  (cytosol)
   Genes: CP102272_1_4068
   KEGG R00747; MetaNetX MNXR102340

4. acetaldehyde:NAD+ oxidoreductase (CoA-acetylating), EC 1.2.1.10
   NAD + CoA + Acetaldehyde ⇌ H+ + NADH + Acetyl-CoA  (cytosol)
   Genes: CP102272_1_22 or CP102272_1_3953
   KEGG R00228; MetaNetX MNXR95210

Subsystem: 2-aminoethylphosphonate degradation I